One subsystem of AGORA2 Acinetobacter baumannii NIPH 2061, a genome-scale metabolic model of Acinetobacter baumannii NIPH 2061, version 2.01: 16 reactions and 14 genes.

reaction | equation | compartment | EC | gene rule | PMID
Deoxyribokinase | ATP + 2-deoxy-D-ribose → 2-deoxy-D-ribose 5-phosphate(2-) + ADP + proton | cytosol | 2.7.1.15 | F977_RS15290 | -
Sedoheptulose 1,7-bisphosphate D-glyceraldehyde-3-phosphate-lyase | Sedoheptulose 1,7-bisphosphate ⇌ Dihydroxyacetone phosphate + D-Erythrose 4-phosphate | cytosol | 4.1.2.13 | F977_RS13135 | -
Transaldolase | Glyceraldehyde 3-phosphate + Sedoheptulose 7-phosphate ⇌ D-Erythrose 4-phosphate + D-Fructose 6-phosphate | cytosol | 2.2.1.2 | 1217645.3.2337_41.peg | -
Transketolase | D-Erythrose 4-phosphate + D-xylulose 5-phosphate(2-) ⇌ D-Fructose 6-phosphate + Glyceraldehyde 3-phosphate | cytosol | 2.2.1.1 | 1217645.3.1037_44.peg or 1217645.3.1038_43.peg or 1217645.3.1670_42.peg | -
2-dehydro-3-deoxy-D-gluconate-6-phosphate | 2-Dehydro-3-deoxy-D-gluconate 6-phosphate ⇌ Glyceraldehyde 3-phosphate + Pyruvate | cytosol | 4.1.2.14 | 1217645.3.498_1.peg | -
Transketolase | alpha-D-Ribose 5-phosphate + D-xylulose 5-phosphate(2-) ⇌ Glyceraldehyde 3-phosphate + Sedoheptulose 7-phosphate | cytosol | 2.2.1.1 | 1217645.3.1037_44.peg or 1217645.3.1038_43.peg or 1217645.3.1670_42.peg | -
Glucose dehydrogenase (ubiquinone-8 as acceptor), periplasmatic | D-glucose [periplasm] + Water [periplasm] + Ubiquinone-8 [cytosol] → D-gluconate [periplasm] + proton [periplasm] + Ubiquinol-8 [cytosol] | several | - | - | -
gluconokinase | ATP + D-gluconate → 6-Phospho-D-gluconate + ADP + proton | cytosol | 2.7.1.12 | F977_RS07250 | -
6-phosphogluconate dehydratase | 6-Phospho-D-gluconate → 2-Dehydro-3-deoxy-D-gluconate 6-phosphate + Water | cytosol | 4.2.1.12 | 1217645.3.497_2.peg | -
beta-D-Glucose:quinone 1-oxoreductase (menaquinone) | beta D-glucose + Menaquinone 8 ⇌ Gluconolactone + Menaquinol 8 | cytosol | - | 1217645.3.3098_17.peg | -
beta-D-Glucose:quinone 1-oxoreductase (ubiquinone), irreversible | beta D-glucose + Ubiquinone-8 → Gluconolactone + Ubiquinol-8 | cytosol | - | 1217645.3.3098_17.peg | -
Phosphopentomutase | alpha-D-Ribose 1-phosphate ⇌ alpha-D-Ribose 5-phosphate | cytosol | 5.4.2.-, 5.4.2.2, 5.4.2.7 | - | -
Phosphoribosylpyrophosphate Synthetase | ATP + alpha-D-Ribose 5-phosphate ⇌ AMP + proton + 5-Phospho-alpha-D-ribose 1-diphosphate | cytosol | 2.7.6.1 | F977_RS08765 or F977_RS14500 | -
Ribose-5-Phosphate Isomerase | alpha-D-Ribose 5-phosphate ⇌ D-ribulose 5-phosphate(2-) | cytosol | 5.3.1.6 | 1217645.3.2134_39.peg | -
Ribulose 5-Phosphate 3-Epimerase | D-ribulose 5-phosphate(2-) ⇌ D-xylulose 5-phosphate(2-) | cytosol | 5.1.3.1 | F977_RS08050 | -
Ribokinase | ATP + D-ribose → ADP + proton + alpha-D-Ribose 5-phosphate | cytosol | 2.7.1.15 | F977_RS15290 | -

Genes: F977_RS15290, 1217645.3.498_1.peg, 1217645.3.497_2.peg, F977_RS13135, F977_RS07250, 1217645.3.3098_17.peg, F977_RS08765, F977_RS14500, F977_RS08050, 1217645.3.2134_39.peg, 1217645.3.2337_41.peg, 1217645.3.1037_44.peg, 1217645.3.1038_43.peg, 1217645.3.1670_42.peg

Subsystem: Pentose phosphate pathway